Pathway: Degradation of aromatic compounds - Erwinia sp. LJJL01
KEGG pathway erwl01220
Organism: Erwinia sp. LJJL01 (Prokaryotes > Bacteria > Enterobacteria > Erwinia)
Genes are placed on KEGG's reference pathway by orthology. The organism may not use every step.
Only part of this genome's gene assignments is listed here.
Class: Pathway map

[Reactions]
  Acetaldehyde => Acetyl-CoA. Acetaldehyde + CoA + NAD+ <=> Acetyl-CoA + NADH + H+ (R00228, EC 1.2.1.10). Catalysed by acetaldehyde dehydrogenase / alcohol dehydrogenase: adhE (ACLI4M_19925).
  1-Hydroxymethylnaphthalene => 1-Naphthaldehyde. 1-Hydroxymethylnaphthalene + NAD+ <=> 1-Naphthaldehyde + NADH + H+ (R06917, EC 1.1.1.1). Catalysed by acetaldehyde dehydrogenase / alcohol dehydrogenase: adhE.
  (2-Naphthyl)methanol => 2-Naphthaldehyde. (2-Naphthyl)methanol + NAD+ <=> 2-Naphthaldehyde + NADH + H+ (R06927, EC 1.1.1.1). Catalysed by acetaldehyde dehydrogenase / alcohol dehydrogenase: adhE.
